Glycerophospholipid metabolism in an organism or community that the file does not name
Subsystem of SRR9275342.asm1 (Gibbons-Lab/2021_microbiome_course_data), a genome-scale metabolic model of an organism or community that the file does not name. It holds 87 reactions and 8 genes.
The model file names no subsystems; reactions are grouped by the subsystem or pathway that their identifiers have in BiGG, VMH, KEGG or MetaCyc, so a group may be only a fragment of its pathway.

1. 2-acyl-glycerophospho-ethanolamine acyltransferase (n-C12:0)
   2-Acyl-sn-glycero-3-phosphoethanolamine (n-C12:0) + ATP + Dodecanoate (n-C12:0) → AMP + Phosphatidylethanolamine (didodecanoyl, n-C12:0) + Diphosphate  (cytosol)
   Genes: k141_33_143

2. 2-acyl-glycerophospho-ethanolamine acyltransferase (n-C14:0)
   2-Acyl-sn-glycero-3-phosphoethanolamine (n-C14:0) + ATP + Tetradecanoate (n-C14:0) → AMP + Phosphatidylethanolamine (ditetradecanoyl, n-C14:0) + Diphosphate  (cytosol)
   Genes: k141_33_143

3. 2-acyl-glycerophospho-ethanolamine acyltransferase (n-C16:0), EC 2.3.1.40
   2-Acyl-sn-glycero-3-phosphoethanolamine (n-C16:0) + ATP + Hexadecanoate (n-C16:0) → AMP + Phosphatidylethanolamine (dihexadecanoyl, n-C16:0) + Diphosphate  (cytosol)
   Genes: k141_33_143

4. 2-acyl-glycerophospho-ethanolamine acyltransferase (n-C18:0), EC 2.3.1.40
   2-Acyl-sn-glycero-3-phosphoethanolamine (n-C18:0) + ATP + Octadecanoate (n-C18:0) → AMP + Phosphatidylethanolamine (dioctadecanoyl, n-C18:0) + Diphosphate  (cytosol)
   Genes: k141_33_143

5. 2-acyl-glycerophospho-ethanolamine acyltransferase (n-C18:1)
   2-Acyl-sn-glycero-3-phosphoethanolamine (n-C18:1) + ATP + Octadecenoate (n-C18:1) → AMP + Phosphatidylethanolamine (dioctadec-11-enoyl, n-C18:1) + Diphosphate  (cytosol)
   Genes: k141_33_143

6. 2-acyl-glycerophospho-glycerol acyltransferase (n-C12:0)
   2-Acyl-sn-glycero-3-phosphoglycerol (n-C12:0) + ATP + Dodecanoate (n-C12:0) → AMP + Phosphatidylglycerol (didodecanoyl, n-C12:0) + Diphosphate  (cytosol)
   Genes: k141_33_143

7. 2-acyl-glycerophospho-glycerol acyltransferase (n-C14:0)
   2-Acyl-sn-glycero-3-phosphoglycerol (n-C14:0) + ATP + Tetradecanoate (n-C14:0) → AMP + Phosphatidylglycerol (ditetradecanoyl, n-C14:0) + Diphosphate  (cytosol)
   Genes: k141_33_143

8. 2-acyl-glycerophospho-glycerol acyltransferase (n-C16:0)
   2-Acyl-sn-glycero-3-phosphoglycerol (n-C16:0) + ATP + Hexadecanoate (n-C16:0) → AMP + Phosphatidylglycerol (dihexadecanoyl, n-C16:0) + Diphosphate  (cytosol)
   Genes: k141_33_143

9. Cardiolipin synthase (n-C16:0)
   2 Phosphatidylglycerol (dihexadecanoyl, n-C16:0) ⇌ Cardiolipin (tetrahexadecanoyl, n-C16:0) + Glycerol  (cytosol)

10. CLS
   CDP-1,2-dihexadecanoylglycerol + Phosphatidylglycerol (dihexadecanoyl, n-C16:0) ⇌ Cardiolipin (tetrahexadecanoyl, n-C16:0) + CMP + H+  (cytosol)

11. 2-acyl-glycerophospho-glycerol acyltransferase (n-C18:0)
   2-Acyl-sn-glycero-3-phosphoglycerol (n-C18:0) + ATP + Octadecanoate (n-C18:0) → AMP + Phosphatidylglycerol (dioctadecanoyl, n-C18:0) + Diphosphate  (cytosol)
   Genes: k141_33_143

12. 2-acyl-glycerophospho-glycerol acyltransferase (n-C18:1)
   2-Acyl-sn-glycero-3-phosphoglycerol (n-C18:1) + ATP + Octadecenoate (n-C18:1) → AMP + Phosphatidylglycerol (dioctadec-11-enoyl, n-C18:1) + Diphosphate  (cytosol)
   Genes: k141_33_143

13. Diacylglycerol kinase (n-C14:0)
   1,2-Diacyl-sn-glycerol (ditetradecanoyl, n-C14:0) + ATP → ADP + H+ + 1,2-ditetradecanoyl-sn-glycerol 3-phosphate  (cytosol)

14. CDP-diacylglycerol synthetase (n-C14:0), EC 2.7.7.41
   CTP + H+ + 1,2-ditetradecanoyl-sn-glycerol 3-phosphate → CDP-1,2-ditetradecanoylglycerol + Diphosphate  (cytosol)
   Genes: k141_30_811

15. Phosphatidylglycerol synthase (n-C14:0)
   CDP-1,2-ditetradecanoylglycerol + Glycerol 3-phosphate → CMP + H+ + Phosphatidylglycerophosphate (ditetradecanoyl, n-C14:0)  (cytosol)
   Genes: k141_21_53 or k141_30_822

16. Diacylglycerol kinase (n-C14:1)
   1,2-Diacyl-sn-glycerol (ditetradec-7-enoyl, n-C14:1) + ATP → ADP + H+ + 1,2-ditetradec-7-enoyl-sn-glycerol 3-phosphate  (cytosol)

17. CDP-diacylglycerol synthetase (n-C14:1), EC 2.7.7.41
   CTP + H+ + 1,2-ditetradec-7-enoyl-sn-glycerol 3-phosphate → CDP-1,2-ditetradec-7-enoylglycerol + Diphosphate  (cytosol)
   Genes: k141_30_811

18. Phosphatidylglycerol synthase (n-C14:1)
   CDP-1,2-ditetradec-7-enoylglycerol + Glycerol 3-phosphate → CMP + H+ + Phosphatidylglycerophosphate (ditetradec-7-enoyl, n-C14:1)  (cytosol)
   Genes: k141_21_53 or k141_30_822

19. Diacylglycerol kinase (n-C16:0), EC 2.7.1.107
   1,2-Diacyl-sn-glycerol (dihexadecanoyl, n-C16:0) + ATP → ADP + H+ + 1,2-dihexadecanoyl-sn-glycerol 3-phosphate  (cytosol)
   Genes: k141_30_143

20. CDP-diacylglycerol synthetase (n-C16:0), EC 2.7.7.41
   CTP + H+ + 1,2-dihexadecanoyl-sn-glycerol 3-phosphate → CDP-1,2-dihexadecanoylglycerol + Diphosphate  (cytosol)
   Genes: k141_30_811

21. CDP-Diacylglycerol pyrophostatase (n-C16:0), EC 3.6.1.26
   CDP-1,2-dihexadecanoylglycerol + H2O → CMP + 2 H+ + 1,2-dihexadecanoyl-sn-glycerol 3-phosphate  (cytosol)

22. Phosphatidylglycerol synthase (n-C16:0), EC 2.7.8.5
   CDP-1,2-dihexadecanoylglycerol + Glycerol 3-phosphate → CMP + H+ + Phosphatidylglycerophosphate (dihexadecanoyl, n-C16:0)  (cytosol)
   Genes: k141_21_53 or k141_30_822

23. Diacylglycerol kinase (n-C16:1)
   1,2-Diacyl-sn-glycerol (dihexadec-9-enoyl, n-C16:1) + ATP → ADP + H+ + 1,2-dihexadec-9-enoyl-sn-glycerol 3-phosphate  (cytosol)

24. CDP-diacylglycerol synthetase (n-C16:1), EC 2.7.7.41
   CTP + H+ + 1,2-dihexadec-9-enoyl-sn-glycerol 3-phosphate → CDP-1,2-dihexadec-9-enoylglycerol + Diphosphate  (cytosol)
   Genes: k141_30_811

25. Phosphatidylglycerol synthase (n-C16:1), EC 2.7.8.5
   CDP-1,2-dihexadec-9-enoylglycerol + Glycerol 3-phosphate → CMP + H+ + Phosphatidylglycerophosphate (dihexadec-9-enoyl, n-C16:1)  (cytosol)
   Genes: k141_21_53 or k141_30_822

26. Diacylglycerol kinase (n-C18:0)
   1,2-Diacyl-sn-glycerol (dioctadecanoyl, n-C18:0) + ATP → ADP + H+ + 1,2-dioctadecanoyl-sn-glycerol 3-phosphate  (cytosol)

27. CDP-diacylglycerol synthetase (n-C18:0), EC 2.7.7.41
   CTP + H+ + 1,2-dioctadecanoyl-sn-glycerol 3-phosphate → CDP-1,2-dioctadecanoylglycerol + Diphosphate  (cytosol)
   Genes: k141_30_811

28. Phosphatidylglycerol synthase (n-C18:0), EC 2.7.8.5
   CDP-1,2-dioctadecanoylglycerol + Glycerol 3-phosphate → CMP + H+ + Phosphatidylglycerophosphate (dioctadecanoyl, n-C18:0)  (cytosol)
   Genes: k141_21_53 or k141_30_822

29. Diacylglycerol kinase (n-C18:1)
   1,2-Diacyl-sn-glycerol (dioctadec-11-enoyl, n-C18:1) + ATP → ADP + H+ + 1,2-dioctadec-11-enoyl-sn-glycerol 3-phosphate  (cytosol)

30. CDP-diacylglycerol synthetase (n-C18:1), EC 2.7.7.41
   CTP + H+ + 1,2-dioctadec-11-enoyl-sn-glycerol 3-phosphate → CDP-1,2-dioctadec-11-enoylglycerol + Diphosphate  (cytosol)
   Genes: k141_30_811

31. Phosphatidylglycerol synthase (n-C18:1), EC 2.7.8.5
   CDP-1,2-dioctadec-11-enoylglycerol + Glycerol 3-phosphate → CMP + H+ + Phosphatidylglycerophosphate (dioctadec-11-enoyl, n-C18:1)  (cytosol)
   Genes: k141_21_53 or k141_30_822

32. Glycerol 3 phosphate dehydrogenase  NAD, EC 1.1.1.8, 1.1.1.94
   Dihydroxyacetone phosphate + H+ + NADH ⇌ Glycerol 3-phosphate + NAD+  (cytosol)
   Genes: k141_30_189

33. Glycerol-3-phosphate acyltransferase (C12:0), EC 2.3.1.15
   Dodecanoyl-ACP (n-C12:0ACP) + Glycerol 3-phosphate → 1-dodecanoyl-sn-glycerol 3-phosphate + Acyl carrier protein  (cytosol)

34. 1-tetradecanoyl-sn-glycerol 3-phosphate O-acyltransferase (n-C12:0), EC 2.3.1.51
   1-dodecanoyl-sn-glycerol 3-phosphate + Dodecanoyl-ACP (n-C12:0ACP) → Acyl carrier protein + 1,2-didodecanoyl-sn-glycerol 3-phosphate  (cytosol)
   Genes: k141_21_64

35. CDP-diacylglycerol synthetase (n-C12:0), EC 2.7.7.41
   CTP + H+ + 1,2-didodecanoyl-sn-glycerol 3-phosphate → CDP-1,2-didodecanoylglycerol + Diphosphate  (cytosol)
   Genes: k141_30_811

36. Phosphatidylglycerol synthase (n-C12:0), EC 2.7.8.5
   CDP-1,2-didodecanoylglycerol + Glycerol 3-phosphate → CMP + H+ + Phosphatidylglycerophosphate (didodecanoyl, n-C12:0)  (cytosol)
   Genes: k141_21_53 or k141_30_822

37. Glycerol-3-phosphate acyltransferase (C14:1), EC 2.3.1.15
   Glycerol 3-phosphate + Cis-tetradec-7-enoyl-[acyl-carrier protein] (n-C14:1) → 1-tetradec-7-enoyl-sn-glycerol 3-phosphate + Acyl carrier protein  (cytosol)

38. 1-tetradec-7-enoyl-sn-glycerol 3-phosphate O-acyltransferase (n-C14:1), EC 2.3.1.51
   1-tetradec-7-enoyl-sn-glycerol 3-phosphate + Cis-tetradec-7-enoyl-[acyl-carrier protein] (n-C14:1) → Acyl carrier protein + 1,2-ditetradec-7-enoyl-sn-glycerol 3-phosphate  (cytosol)
   Genes: k141_21_64

39. Glycerol-3-phosphate acyltransferase (C16:1), EC 2.3.1.15
   Glycerol 3-phosphate + Cis-hexadec-9-enoyl-[acyl-carrier protein] (n-C16:1) → 1-hexadec-9-enoyl-sn-glycerol 3-phosphate + Acyl carrier protein  (cytosol)

40. 1-hexadec-7-enoyl-sn-glycerol 3-phosphate O-acyltransferase (n-C16:1), EC 2.3.1.51
   1-hexadec-9-enoyl-sn-glycerol 3-phosphate + Cis-hexadec-9-enoyl-[acyl-carrier protein] (n-C16:1) → Acyl carrier protein + 1,2-dihexadec-9-enoyl-sn-glycerol 3-phosphate  (cytosol)
   Genes: k141_21_64

41. Glycerophosphodiester phosphodiesterase (Glycerophosphocholine), EC 3.1.4.2, 3.1.4.46
   Sn-Glycero-3-phosphocholine + H2O → Choline + Glycerol 3-phosphate + H+  (cytosol)
   Genes: k141_30_130

42. Glycerophosphodiester phosphodiesterase (Glycerophosphoethanolamine), EC 3.1.4.2, 3.1.4.46
   Sn-Glycero-3-phosphoethanolamine + H2O → Ethanolamine + Glycerol 3-phosphate + H+  (cytosol)
   Genes: k141_30_130

43. Glycerophosphodiester phosphodiesterase (Glycerophosphoinositol), EC 3.1.4.44
   Sn-Glycero-3-phospho-1-inositol + H2O → Glycerol 3-phosphate + H+ + Myo-Inositol  (cytosol)
   Genes: k141_30_130

44. Lysophospholipase L2 (2-acylglycerophosphoglycerol, n-C14:1)
   2-Acyl-sn-glycero-3-phosphoglycerol (n-C14:1) + H2O → Glycerophosphoglycerol + H+ + Tetradecenoate (n-C14:1)  (cytosol)

45. Glycerophosphodiester phosphodiesterase (Glycerophosphoglycerol), EC 3.1.4.46
   Glycerophosphoglycerol + H2O → Glycerol 3-phosphate + Glycerol + H+  (cytosol)
   Genes: k141_30_130

46. 2-acyl-glycerophospho-ethanolamine acyltransferase (n-C14:1)
   2-Acyl-sn-glycero-3-phosphoethanolamine (n-C14:1) + ATP + Tetradecenoate (n-C14:1) → AMP + Phosphatidylethanolamine (ditetradec-7-enoyl, n-C14:1) + Diphosphate  (cytosol)
   Genes: k141_33_143

47. 2-acyl-glycerophospho-glycerol acyltransferase (n-C14:1)
   2-Acyl-sn-glycero-3-phosphoglycerol (n-C14:1) + ATP + Tetradecenoate (n-C14:1) → AMP + Phosphatidylglycerol (ditetradec-7-enoyl, n-C14:1) + Diphosphate  (cytosol)
   Genes: k141_33_143

48. Lysophospholipase L2 (2-acylglycerophosphoglycerol, n-C16:1)
   2-Acyl-sn-glycero-3-phosphoglycerol (n-C16:1) + H2O → Glycerophosphoglycerol + H+ + Hexadecenoate (n-C16:1)  (cytosol)

49. 2-acyl-glycerophospho-ethanolamine acyltransferase (n-C16:1)
   2-Acyl-sn-glycero-3-phosphoethanolamine (n-C16:1) + ATP + Hexadecenoate (n-C16:1) → AMP + Phosphatidylethanolamine (dihexadec-9enoyl, n-C16:1) + Diphosphate  (cytosol)
   Genes: k141_33_143

50. 2-acyl-glycerophospho-glycerol acyltransferase (n-C16:1)
   2-Acyl-sn-glycero-3-phosphoglycerol (n-C16:1) + ATP + Hexadecenoate (n-C16:1) → AMP + Phosphatidylglycerol (dihexadec-9-enoyl, n-C16:1) + Diphosphate  (cytosol)
   Genes: k141_33_143

51. Phosphatidate phosphatase (periplasmic, n-C14:1)
   H2O + 1,2-ditetradec-7-enoyl-sn-glycerol 3-phosphate → 1,2-Diacyl-sn-glycerol (ditetradec-7-enoyl, n-C14:1) + Phosphate  (periplasm)

52. Phosphatidate phosphatase (periplasmic, n-C16:0), EC 3.1.3.4
   H2O + 1,2-dihexadecanoyl-sn-glycerol 3-phosphate → 1,2-Diacyl-sn-glycerol (dihexadecanoyl, n-C16:0) + Phosphate  (periplasm)

53. Phosphatidate phosphatase (periplasmic, n-C16:1)
   H2O + 1,2-dihexadec-9-enoyl-sn-glycerol 3-phosphate → 1,2-Diacyl-sn-glycerol (dihexadec-9-enoyl, n-C16:1) + Phosphate  (periplasm)

54. Phosphatidylglycerol phosphate phosphatase (periplasm, n-C14:0), EC 3.1.3.27
   H2O + Phosphatidylglycerophosphate (didodecanoyl, n-C12:0) → Phosphatidylglycerol (didodecanoyl, n-C12:0) + Phosphate  (periplasm)

55. Phospholipase A1 (phosphatidylglycerol, n-C12:0) (periplasm)
   H2O + Phosphatidylglycerol (didodecanoyl, n-C12:0) → 2-Acyl-sn-glycero-3-phosphoglycerol (n-C12:0) + Dodecanoate (n-C12:0) + H+  (periplasm)

56. Phospholipase A2 (phosphatidylglycerol, n-C12:0) (periplasm)
   H2O + Phosphatidylglycerol (didodecanoyl, n-C12:0) → 1-Acyl-sn-glycero-3-phosphoglycerol (n-C12:0) + Dodecanoate (n-C12:0) + H+  (periplasm)

57. Lysophospholipase L1 (2-acylglycerophosphoglycerol, n-C12:0) (periplasm)
   1-Acyl-sn-glycero-3-phosphoglycerol (n-C12:0) + H2O → Dodecanoate (n-C12:0) + Glycerophosphoglycerol + H+  (periplasm)

58. Phosphatidylglycerol phosphate phosphatase (periplasm, n-C14:0)
   H2O + Phosphatidylglycerophosphate (ditetradecanoyl, n-C14:0) → Phosphatidylglycerol (ditetradecanoyl, n-C14:0) + Phosphate  (periplasm)

59. Cardiolipin synthase (periplasmic, n-C14:0)
   2 Phosphatidylglycerol (ditetradecanoyl, n-C14:0) ⇌ Cardiolipin (tetratetradecanoyl, n-C14:0) + Glycerol  (periplasm)

60. Cardiolipin hydrolase (periplasm, n-C14:0)
   Cardiolipin (tetratetradecanoyl, n-C14:0) + H2O → H+ + 1,2-ditetradecanoyl-sn-glycerol 3-phosphate + Phosphatidylglycerol (ditetradecanoyl, n-C14:0)  (periplasm)

61. Phosphatidate phosphatase (periplasmic, n-C14:0)
   H2O + 1,2-ditetradecanoyl-sn-glycerol 3-phosphate → 1,2-Diacyl-sn-glycerol (ditetradecanoyl, n-C14:0) + Phosphate  (periplasm)

62. Phospholipase A1 (phosphatidylglycerol, n-C14:0) (periplasm)
   H2O + Phosphatidylglycerol (ditetradecanoyl, n-C14:0) → 2-Acyl-sn-glycero-3-phosphoglycerol (n-C14:0) + H+ + Tetradecanoate (n-C14:0)  (periplasm)

63. Cardiolipin synthase (periplasmic, n-C18:0)
   2 Phosphatidylglycerol (dioctadecanoyl, n-C18:0) ⇌ Cardiolipin (tetraoctadecanoyl, n-C18:0) + Glycerol  (periplasm)

64. Cardiolipin hydrolase (periplasm, n-C18:0)
   Cardiolipin (tetraoctadecanoyl, n-C18:0) + H2O → H+ + 1,2-dioctadecanoyl-sn-glycerol 3-phosphate + Phosphatidylglycerol (dioctadecanoyl, n-C18:0)  (periplasm)

65. Phosphatidate phosphatase (periplasmic, n-C18:0)
   H2O + 1,2-dioctadecanoyl-sn-glycerol 3-phosphate → 1,2-Diacyl-sn-glycerol (dioctadecanoyl, n-C18:0) + Phosphate  (periplasm)

66. Phospholipase A1 (phosphatidylglycerol, n-C18:0) (periplasm)
   H2O + Phosphatidylglycerol (dioctadecanoyl, n-C18:0) → 2-Acyl-sn-glycero-3-phosphoglycerol (n-C18:0) + H+ + Octadecanoate (n-C18:0)  (periplasm)

67. Cardiolipin synthase (periplasmic, n-C18:1)
   2 Phosphatidylglycerol (dioctadec-11-enoyl, n-C18:1) ⇌ Cardiolipin (tetraoctadec-11-enoyl, n-C18:1) + Glycerol  (periplasm)

68. Cardiolipin hydrolase (periplasm, n-C18:1)
   Cardiolipin (tetraoctadec-11-enoyl, n-C18:1) + H2O → H+ + 1,2-dioctadec-11-enoyl-sn-glycerol 3-phosphate + Phosphatidylglycerol (dioctadec-11-enoyl, n-C18:1)  (periplasm)

69. Phosphatidate phosphatase (periplasmic, n-C18:1)
   H2O + 1,2-dioctadec-11-enoyl-sn-glycerol 3-phosphate → 1,2-Diacyl-sn-glycerol (dioctadec-11-enoyl, n-C18:1) + Phosphate  (periplasm)

70. Phospholipase A1 (phosphatidylglycerol, n-C18:1) (periplasm)
   H2O + Phosphatidylglycerol (dioctadec-11-enoyl, n-C18:1) → 2-Acyl-sn-glycero-3-phosphoglycerol (n-C18:1) + H+ + Octadecenoate (n-C18:1)  (periplasm)

71. Phosphatidylglycerol phosphate phosphatase (periplasm, n-C14:1)
   H2O + Phosphatidylglycerophosphate (ditetradec-7-enoyl, n-C14:1) → Phosphatidylglycerol (ditetradec-7-enoyl, n-C14:1) + Phosphate  (periplasm)

72. Phospholipase A1 (phosphatidylglycerol, n-C14:1) (periplasm)
   H2O + Phosphatidylglycerol (ditetradec-7-enoyl, n-C14:1) → 2-Acyl-sn-glycero-3-phosphoglycerol (n-C14:1) + H+ + Tetradecenoate (n-C14:1)  (periplasm)

73. Phosphatidylglycerol phosphate phosphatase (periplasm, n-C16:0), EC 3.1.3.27
   H2O + Phosphatidylglycerophosphate (dihexadecanoyl, n-C16:0) → Phosphatidylglycerol (dihexadecanoyl, n-C16:0) + Phosphate  (periplasm)

74. Phospholipase A1 (phosphatidylglycerol, n-C16:0) (periplasm)
   H2O + Phosphatidylglycerol (dihexadecanoyl, n-C16:0) → 2-Acyl-sn-glycero-3-phosphoglycerol (n-C16:0) + H+ + Hexadecanoate (n-C16:0)  (periplasm)

75. Phosphatidylglycerol phosphate phosphatase (periplasm, n-C16:1), EC 3.1.3.27
   H2O + Phosphatidylglycerophosphate (dihexadec-9-enoyl, n-C16:1) → Phosphatidylglycerol (dihexadec-9-enoyl, n-C16:1) + Phosphate  (periplasm)

76. Phospholipase A1 (phosphatidylglycerol, n-C16:1) (periplasm)
   H2O + Phosphatidylglycerol (dihexadec-9-enoyl, n-C16:1) → 2-Acyl-sn-glycero-3-phosphoglycerol (n-C16:1) + H+ + Hexadecenoate (n-C16:1)  (periplasm)

77. Phosphatidylglycerol phosphate phosphatase (periplasm, n-C18:0), EC 3.1.3.27
   H2O + Phosphatidylglycerophosphate (dioctadecanoyl, n-C18:0) → Phosphatidylglycerol (dioctadecanoyl, n-C18:0) + Phosphate  (periplasm)

78. Phosphatidylglycerol phosphate phosphatase (periplasm, n-C18:1), EC 3.1.3.27
   H2O + Phosphatidylglycerophosphate (dioctadec-11-enoyl, n-C18:1) → Phosphatidylglycerol (dioctadec-11-enoyl, n-C18:1) + Phosphate  (periplasm)

79. Phospholipase A1 (phosphatidylethanolamine, n-C12:0) (periplasm)
   H2O + Phosphatidylethanolamine (didodecanoyl, n-C12:0) → 2-Acyl-sn-glycero-3-phosphoethanolamine (n-C12:0) + Dodecanoate (n-C12:0) + H+  (periplasm)

80. Phospholipase A1 (phosphatidylethanolamine, n-C14:0) (periplasm)
   H2O + Phosphatidylethanolamine (ditetradecanoyl, n-C14:0) → 2-Acyl-sn-glycero-3-phosphoethanolamine (n-C14:0) + H+ + Tetradecanoate (n-C14:0)  (periplasm)

81. Phospholipase A1 (phosphatidylethanolamine, n-C14:1) (periplasm)
   H2O + Phosphatidylethanolamine (ditetradec-7-enoyl, n-C14:1) → 2-Acyl-sn-glycero-3-phosphoethanolamine (n-C14:1) + H+ + Tetradecenoate (n-C14:1)  (periplasm)

82. Phospholipase A1 (phosphatidylethanolamine, n-C16:0) (periplasm), EC 3.1.1.32
   H2O + Phosphatidylethanolamine (dihexadecanoyl, n-C16:0) → 2-Acyl-sn-glycero-3-phosphoethanolamine (n-C16:0) + H+ + Hexadecanoate (n-C16:0)  (periplasm)

83. Phospholipase A1 (phosphatidylethanolamine, n-C16:1) (periplasm)
   H2O + Phosphatidylethanolamine (dihexadec-9enoyl, n-C16:1) → 2-Acyl-sn-glycero-3-phosphoethanolamine (n-C16:1) + H+ + Hexadecenoate (n-C16:1)  (periplasm)

84. Phospholipase A1 (phosphatidylethanolamine, n-C18:0) (periplasm), EC 3.1.1.32
   H2O + Phosphatidylethanolamine (dioctadecanoyl, n-C18:0) → 2-Acyl-sn-glycero-3-phosphoethanolamine (n-C18:0) + H+ + Octadecanoate (n-C18:0)  (periplasm)

85. Phospholipase A1 (phosphatidylethanolamine, n-C18:1) (periplasm)
   H2O + Phosphatidylethanolamine (dioctadec-11-enoyl, n-C18:1) → 2-Acyl-sn-glycero-3-phosphoethanolamine (n-C18:1) + H+ + Octadecenoate (n-C18:1)  (periplasm)

86. Phospholipase A2 (phosphatidate, n-C12:0) (periplasm), EC 3.1.1.4
   H2O + 1,2-didodecanoyl-sn-glycerol 3-phosphate → 1-dodecanoyl-sn-glycerol 3-phosphate + Dodecanoate (n-C12:0) + H+  (periplasm)

87. Lysophospholipase L1 (2-acylglycerophosphotidate, n-C12:0) (periplasm), EC 3.1.1.5
   1-dodecanoyl-sn-glycerol 3-phosphate + H2O → Dodecanoate (n-C12:0) + Glycerol 3-phosphate + H+  (periplasm)

Genes: k141_33_143, k141_21_64, k141_30_143, k141_30_811, k141_30_189, k141_30_130, k141_21_53, k141_30_822